# Tryptophan metabolism - Methanothermobacter sp. EMTCatA1
KEGG pathway mete00380
Organism: Methanothermobacter sp. EMTCatA1 (Prokaryotes > Archaea > Methanobacteriota > Methanothermobacter)
Derived from the reference map by orthology, which does not show that the pathway is active here.
Class: Metabolism > Amino acid metabolism

Reactions:
- 2-Oxoadipate => Glutaryl-CoA. 2-Oxoadipate + CoA + NAD+ <=> Glutaryl-CoA + CO2 + NADH + H+ (R01933, EC 1.2.1.-). Catalysed by dihydrolipoyl dehydrogenase: garB (tca_01595).
- Acetoacetyl-CoA => Acetyl-CoA. 2 Acetyl-CoA <=> CoA + Acetoacetyl-CoA (R00238, EC 2.3.1.9). Catalysed by acetyl-CoA C-acetyltransferase: pcaF (tca_00760).
